Tyrosine, Tryptophan, and Phenylalanine Metabolism in Leuconostoc gelidum subsp gasicomitatum LMG 18811 type strain LMG 18811
Subsystem of EMBL GEMs Leuconostoc gelidum subsp gasicomitatum LMG 18811 type strain LMG 18811, a genome-scale metabolic model of Leuconostoc gelidum subsp gasicomitatum LMG 18811 type strain LMG 18811. It holds 13 reactions and 12 genes.
The model file names no subsystems; reactions are grouped by the subsystem or pathway that their identifiers have in BiGG, VMH, KEGG or MetaCyc, so a group may be only a fragment of its pathway.

1. 3-deoxy-D-arabino-heptulosonate 7-phosphate synthetase, EC 2.5.1.54
   D-Erythrose 4-phosphate + H2O + Phosphoenolpyruvate -> 2-Dehydro-3-deoxy-D-arabino-heptonate 7-phosphate + Phosphate  (cytosol)
   Genes: WP_010385691.1

2. 3-dehydroquinate synthase, EC 4.2.3.4
   2-Dehydro-3-deoxy-D-arabino-heptonate 7-phosphate -> 3-Dehydroquinate + Phosphate  (cytosol)
   Genes: WP_013231662.1

3. 3-dehydroquinate dehydratase, irreversible, EC 4.2.1.10
   3-Dehydroquinate -> 3-Dehydroshikimate + H2O  (cytosol)
   Genes: WP_013231659.1

4. Shikimate dehydrogenase, EC 1.1.1.282
   3-Dehydroshikimate + H+ + NADPH <-> NADP+ + Shikimate  (cytosol)
   Genes: WP_010385693.1

5. Shikimate kinase, EC 2.7.1.71
   ATP + Shikimate -> ADP + H+ + Shikimate 5-phosphate  (cytosol)
   Genes: WP_010388525.1

6. 3-phosphoshikimate 1-carboxyvinyltransferase, EC 2.5.1.19
   Phosphoenolpyruvate + Shikimate 5-phosphate <-> 5-O-(1-Carboxyvinyl)-3-phosphoshikimate + Phosphate  (cytosol)
   Genes: WP_010388529.1

7. Chorismate synthase, EC 4.2.3.5
   5-O-(1-Carboxyvinyl)-3-phosphoshikimate -> Chorismate + Phosphate  (cytosol)
   Genes: WP_013231661.1

8. Chorismate mutase, EC 5.4.99.5
   Chorismate -> Prephenate  (cytosol)
   Genes: WP_010385691.1

9. Prephenate dehydrogenase, EC 1.3.1.12
   NAD+ + Prephenate -> 3-(4-Hydroxyphenyl)pyruvate + CO2 + NADH  (cytosol)
   Genes: WP_010388527.1

10. Tyrosine transaminase, EC 2.6.1.1, 2.6.1.5, 2.6.1.57
   2-Oxoglutarate + L-Tyrosine <-> 3-(4-Hydroxyphenyl)pyruvate + L-Glutamate  (cytosol)
   Genes: WP_010388440.1 or WP_013231391.1 or WP_013231691.1

11. Phenylalanine transaminase, EC 2.6.1.9
   2-Oxoglutarate + L-Phenylalanine <-> L-Glutamate + Phenylpyruvate  (cytosol)
   Genes: WP_010388105.1 or WP_010388440.1 or WP_013231391.1 or WP_013231691.1

12. Prephenate dehydratase, EC 4.2.1.91
   H+ + Prephenate -> CO2 + H2O + Phenylpyruvate  (cytosol)

13. Quinate dehydrogenase, EC 1.1.1.282
   NAD+ + Quinate <-> 3-Dehydroquinate + 2 H+ + NADH  (cytosol)
   Genes: WP_010385693.1

Genes: WP_010385691.1, WP_013231661.1, WP_013231662.1, WP_013231659.1, WP_010388105.1, WP_010388440.1, WP_013231391.1, WP_013231691.1, WP_010388527.1, WP_010388529.1, WP_010385693.1, WP_010388525.1